Cardiolipin Biosynthesis CL(i-12:0/15:0/i-15:0/24:0) (SMP0232511)

Organism: Homo sapiens
Category: Metabolite Pathway / Metabolic

Description
Cardiolipin (CL) is an important component of the inner mitochondrial membrane where it constitutes about 20% of the total lipid composition. It is essential for the optimal function of numerous enzymes that are involved in mitochondrial energy metabolism (Wikipedia). Cardiolipin biosynthesis occurs mainly in the mitochondria, but there also exists an alternative synthesis route for CDP-diacylglycerol that takes place in the endoplasmic reticulum. This second route may supplement this pathway. All membrane-localized enzymes are coloured dark green in the image. First, dihydroxyacetone phosphate (or glycerone phosphate) from glycolysis is used by the cytosolic enzyme glycerol-3-phosphate dehydrogenase [NAD(+)] to synthesize sn-glycerol 3-phosphate. Second, the mitochondrial outer membrane enzyme glycerol-3-phosphate acyltransferase esterifies an acyl-group to the sn-1 position of sn-glycerol 3-phosphate to form 1-acyl-sn-glycerol 3-phosphate (lysophosphatidic acid or LPA). Third, the enzyme 1-acyl-sn-glycerol-3-phosphate acyltransferase converts LPA into phosphatidic acid (PA or 1,2-diacyl-sn-glycerol 3-phosphate) by esterifying an acyl-group to the sn-2 position of the glycerol backbone. PA is then transferred to the inner mitochondrial membrane to continue cardiolipin synthesis. Fourth, magnesium-dependent phosphatidate cytidylyltransferase catalyzes the conversion of PA into CDP-diacylglycerol. Fifth, CDP-diacylglycerol--glycerol-3-phosphate 3-phosphatidyltransferase synthesizes phosphatidylglycerophosphate (PGP). Sixth, phosphatidylglycerophosphatase and protein-tyrosine phosphatase dephosphorylates PGP to form phosphatidylglycerol (PG). Last, cardiolipin synthase catalyzes the synthesis of cardiolipin by transferring a phosphatidyl group from a second CDP-diacylglycerol to PG. It requires a divalent metal cation cofactor.

Proteins
Glycerol-3-phosphate dehydrogenase [NAD(+)], cytoplasmic (GPD1, P21695); 1-Acyl-sn-glycerol-3-phosphate acyltransferase epsilon (AGPAT5, Q9NUQ2); Phosphatidate cytidylyltransferase 2 (CDS2, O95674); CDP-diacylglycerol--glycerol-3-phosphate 3-phosphatidyltransferase, mitochondrial (PGS1, Q32NB8); Phosphatidylglycerophosphatase and protein-tyrosine phosphatase 1 (PTPMT1, Q8WUK0); Cardiolipin synthase (CRLS1, Q9UJA2); Glycerol-3-phosphate acyltransferase

Genes in the diagram
GPAM

Metabolites
Coenzyme A; Cytidine monophosphate; Cytidine triphosphate; Dihydroxyacetone phosphate; Glycerol 3-phosphate; Hydrogen Ion; Isododecanoyl-CoA; LysoPA(i-12:0/0:0); NAD; NADH; Pentadecanoyl-CoA; PG(16:0/16:0); Phosphate; Pyrophosphate; Water

Reactions among these elements
1. Dihydroxyacetone phosphate + NADH => Glycerol 3-phosphate + NAD; catalysed by Glycerol-3-phosphate dehydrogenase [NAD(+)], cytoplasmic (GPD1)
2. Isododecanoyl-CoA + Glycerol 3-phosphate => Coenzyme A + LysoPA(i-12:0/0:0); catalysed by Glycerol-3-phosphate acyltransferase (GPAM)

References
PMID 16678169, PMID 21173190, PMID 22409430, PMID 18238778, PMID 24549054, PMID 7772607, PMID 14702039, PMID 17974005